Pathway: Metabolic pathways - Halorhabdus tiamatea (part 3 of 4)
KEGG pathway hti01100
Organism: Halorhabdus tiamatea (Prokaryotes > Archaea > Methanobacteriota > Halorhabdus)
The steps and any description are KEGG's general ones. This genome's genes are matched to them by orthology.
Only part of this genome's gene assignments is listed here.

Polyamine biosynthesis, arginine => agmatine => putrescine => spermidine (module M00133, partly present)
3) New starting compound: S-Adenosyl-L-methionine <=> S-Adenosylmethioninamine. Reaction R00178.
4) S-Adenosylmethioninamine + Putrescine <=> Spermidine. Reaction R01920.

Galactose degradation, Leloir pathway, galactose => alpha-D-glucose-1P (module M00632, partly present)
1) D-Galactose <=> alpha-D-Galactose. Reaction R10619.
2) alpha-D-Galactose <=> alpha-D-Galactose 1-phosphate. ATP + alpha-D-Galactose <=> ADP + alpha-D-Galactose 1-phosphate (R01092, EC 2.7.1.6). Catalysed by galactokinase: HTIA_0233.
3) alpha-D-Galactose 1-phosphate + UDP-glucose <=> UDP-alpha-D-galactose + D-Glucose 1-phosphate. Reaction R00955.
4) UDP-alpha-D-galactose <=> UDP-glucose. UDP-glucose <=> UDP-alpha-D-galactose (R00291, EC 5.1.3.2). Catalysed by UDP-glucose 4-epimerase: HTIA_0860.

Guanine ribonucleotide degradation, GMP => Urate (module M00959, partly present)
1) GMP <=> Guanosine. GMP + H2O <=> Guanosine + Orthophosphate (R01227, EC 3.1.3.5). Catalysed by 5'/3'-nucleotidase: surE (HTIA_0454).
2) Guanosine <=> Guanine. Guanosine + Orthophosphate <=> Guanine + alpha-D-Ribose 1-phosphate (R02147, EC 2.4.2.1, 2.4.2.15). Catalysed by purine-nucleoside phosphorylase: HTIA_0876; guanosine phosphorylase: HTIA_1277.
3) Guanine <=> Xanthine. Reaction R01676.
4) Xanthine <=> Urate. Reaction R02103 or R02107.

Zeaxanthin biosynthesis, lycopene => beta-carotene => zeaxanthin (module M01045, partly present)
1) Lycopene <=> gamma-Carotene (R05341, EC 5.5.1.19). Catalysed by lycopene beta-cyclase: HTIA_0509.
2) gamma-Carotene <=> beta-Carotene (R03824, EC 5.5.1.19). Catalysed by lycopene beta-cyclase: HTIA_0509.
3) beta-Carotene => beta-Cryptoxanthin. Reaction R07558.
4) beta-Cryptoxanthin => Zeaxanthin. Reaction R07559.

Further reactions
- Acetoacetyl-[acp] <=> (3R)-3-Hydroxybutanoyl-[acyl-carrier protein]. (3R)-3-Hydroxybutanoyl-[acyl-carrier protein] + NADP+ <=> Acetoacetyl-[acp] + NADPH + H+ (R04533, EC 1.1.1.100). Catalysed by 3-oxoacyl-[acyl-carrier protein] reductase: HTIA_0504.
- 3-Oxohexanoyl-[acp] <=> (3R)-3-Hydroxyhexanoyl-[acyl-carrier protein]. (3R)-3-Hydroxyhexanoyl-[acyl-carrier protein] + NADP+ <=> 3-Oxohexanoyl-[acp] + NADPH + H+ (R04953, EC 1.1.1.100). Catalysed by 3-oxoacyl-[acyl-carrier protein] reductase: HTIA_0504.
- 3-Oxooctanoyl-[acp] <=> (3R)-3-Hydroxyoctanoyl-[acyl-carrier protein]. (3R)-3-Hydroxyoctanoyl-[acyl-carrier protein] + NADP+ <=> 3-Oxooctanoyl-[acp] + NADPH + H+ (R04536, EC 1.1.1.100). Catalysed by 3-oxoacyl-[acyl-carrier protein] reductase: HTIA_0504.
- 3-Oxodecanoyl-[acp] <=> (3R)-3-Hydroxydecanoyl-[acyl-carrier protein]. (3R)-3-Hydroxydecanoyl-[acyl-carrier protein] + NADP+ <=> 3-Oxodecanoyl-[acp] + NADPH (R04534, EC 1.1.1.100). Catalysed by 3-oxoacyl-[acyl-carrier protein] reductase: HTIA_0504.
- 3-Oxododecanoyl-[acp] <=> (3R)-3-Hydroxydodecanoyl-[acyl-carrier protein]. (3R)-3-Hydroxydodecanoyl-[acyl-carrier protein] + NADP+ <=> 3-Oxododecanoyl-[acp] + NADPH + H+ (R04964, EC 1.1.1.100). Catalysed by 3-oxoacyl-[acyl-carrier protein] reductase: HTIA_0504.
- 3-Oxotetradecanoyl-[acp] <=> (3R)-3-Hydroxytetradecanoyl-[acyl-carrier protein]. (3R)-3-Hydroxytetradecanoyl-[acyl-carrier protein] + NADP+ <=> 3-Oxotetradecanoyl-[acp] + NADPH + H+ (R04566, EC 1.1.1.100). Catalysed by 3-oxoacyl-[acyl-carrier protein] reductase: HTIA_0504.
- 3-Oxohexadecanoyl-[acp] <=> (3R)-3-Hydroxypalmitoyl-[acyl-carrier protein]. (3R)-3-Hydroxypalmitoyl-[acyl-carrier protein] + NADP+ <=> 3-Oxohexadecanoyl-[acp] + NADPH + H+ (R04543, EC 1.1.1.100). Catalysed by 3-oxoacyl-[acyl-carrier protein] reductase: HTIA_0504.
- 3-Oxohexanoyl-CoA <=> Butanoyl-CoA + Acetyl-CoA. Acetyl-CoA + Butanoyl-CoA <=> CoA + 3-Oxohexanoyl-CoA (R01177, EC 2.3.1.9). Catalysed by acetyl-CoA C-acetyltransferase: HTIA_0344.
- trans,trans-Farnesyl diphosphate <=> Presqualene diphosphate. 2 trans,trans-Farnesyl diphosphate <=> Diphosphate + Presqualene diphosphate (R00702, EC 2.5.1.21). Catalysed by farnesyl-diphosphate farnesyltransferase: HTIA_0787.
- Presqualene diphosphate <=> Squalene. Presqualene diphosphate + NADPH + H+ <=> Diphosphate + Squalene + NADP+ (R02872, EC 2.5.1.21). Catalysed by farnesyl-diphosphate farnesyltransferase: HTIA_0787.
- Catechol <=> 2-Hydroxymuconate semialdehyde. Catechol + Oxygen <=> 2-Hydroxymuconate semialdehyde (R00816, EC 1.13.11.2). Catalysed by catechol 2,3-dioxygenase: HTIA_1855.
- 4-Methylcatechol <=> 2-Hydroxy-5-methyl-cis,cis-muconic semialdehyde. 4-Methylcatechol + Oxygen <=> 2-Hydroxy-5-methyl-cis,cis-muconic semialdehyde (R05295, EC 1.13.11.2). Catalysed by catechol 2,3-dioxygenase: HTIA_1855.
- Acetyl-CoA <=> Pyruvate. 2 Reduced ferredoxin + Acetyl-CoA + CO2 + 2 H+ <=> 2 Oxidized ferredoxin + Pyruvate + CoA (R01196, EC 1.2.7.1, 1.2.7.11). Catalysed by pyruvate ferredoxin oxidoreductase alpha subunit: porA (HTIA_1557), HTIA_2753; pyruvate ferredoxin oxidoreductase beta subunit: porB (HTIA_1556), HTIA_2752; pyruvate ferredoxin oxidoreductase delta subunit: porD (HTIA_1558); pyruvate ferredoxin oxidoreductase gamma subunit: porC (HTIA_1559); 2-oxoglutarate/2-oxoacid ferredoxin oxidoreductase subunit alpha: HTIA_0756; 2-oxoglutarate/2-oxoacid ferredoxin oxidoreductase subunit beta: HTIA_0757.
- Phosphoenolpyruvate <=> Oxaloacetate. Orthophosphate + Oxaloacetate <=> H2O + Phosphoenolpyruvate + CO2 (R00345, EC 4.1.1.31). Catalysed by phosphoenolpyruvate carboxylase: HTIA_1571.
- (R)-3-Hydroxybutanoyl-CoA <=> Crotonoyl-CoA. (R)-3-Hydroxybutanoyl-CoA <=> Crotonoyl-CoA + H2O (R03027, EC 4.2.1.55). Catalysed by 3-hydroxybutyryl-CoA dehydratase: HTIA_2078.
- 2-Oxoglutarate <=> L-Glutamate. L-Glutamate + NADP+ + H2O <=> 2-Oxoglutarate + Ammonia + NADPH + H+ (R00248, EC 1.4.1.13, 1.4.1.3). Catalysed by glutamate dehydrogenase (NAD(P)+): HTIA_2607; glutamate synthase (NADPH) large chain: HTIA_0359; glutamate synthase (NADPH) small chain: HTIA_0358.
- 7,8-Dihydroneopterin <=> 6-(Hydroxymethyl)-7,8-dihydropterin. 7,8-Dihydroneopterin <=> Glycolaldehyde + 6-(Hydroxymethyl)-7,8-dihydropterin (R03504, EC 4.1.2.25). Catalysed by dihydroneopterin aldolase: HTIA_1838.
- 6-(Hydroxymethyl)-7,8-dihydropterin <=> 6-Hydroxymethyl-7,8-dihydropterin diphosphate. ATP + 6-(Hydroxymethyl)-7,8-dihydropterin <=> AMP + 6-Hydroxymethyl-7,8-dihydropterin diphosphate (R03503, EC 2.7.6.3). Catalysed by 2-amino-4-hydroxy-6-hydroxymethyldihydropteridine diphosphokinase: HTIA_2387.
- 6-(Hydroxymethyl)-7,8-dihydropterin <=> Dihydropteroate. 6-(Hydroxymethyl)-7,8-dihydropterin + 4-Aminobenzoate <=> Dihydropteroate + H2O (R03066, EC 2.5.1.15). Catalysed by dihydropteroate synthase: HTIA_2388; dihydrofolate synthase / dihydropteroate synthase: HTIA_0349.
- 6-Hydroxymethyl-7,8-dihydropterin diphosphate <=> Dihydropteroate. 6-Hydroxymethyl-7,8-dihydropterin diphosphate + 4-Aminobenzoate <=> Diphosphate + Dihydropteroate (R03067, EC 2.5.1.15). Catalysed by dihydropteroate synthase: HTIA_2388; dihydrofolate synthase / dihydropteroate synthase: HTIA_0349.
- Dihydropteroate <=> Dihydrofolate. ATP + Dihydropteroate + L-Glutamate <=> ADP + Orthophosphate + Dihydrofolate (R02237, EC 6.3.2.12). Catalysed by dihydrofolate synthase / dihydropteroate synthase: HTIA_0349.
- 5'-Methylthioadenosine <=> S-Methyl-5-thio-D-ribose 1-phosphate. 5'-Methylthioadenosine + Orthophosphate <=> Adenine + S-Methyl-5-thio-D-ribose 1-phosphate (R01402, EC 2.4.2.28). Catalysed by 5'-methylthioadenosine phosphorylase: HTIA_1279.
- Sirohydrochlorin <=> Cobalt-sirohydrochlorin. Sirohydrochlorin + Cobalt ion <=> Cobalt-sirohydrochlorin + 2 H+ (R05807, EC 4.99.1.3). Catalysed by sirohydrochlorin cobaltochelatase: HTIA_1349.
- Geranylgeranyl diphosphate <=> Prephytoene diphosphate. 2 Geranylgeranyl diphosphate <=> Diphosphate + Prephytoene diphosphate (R02065, EC 2.5.1.32). Catalysed by 15-cis-phytoene synthase: HTIA_0155.
- Prephytoene diphosphate <=> 15-cis-Phytoene. Prephytoene diphosphate <=> Diphosphate + 15-cis-Phytoene (R04218, EC 2.5.1.32). Catalysed by 15-cis-phytoene synthase: HTIA_0155.
- D-Glycerate <=> 2-Phospho-D-glycerate. D-Glycerate + ATP <=> 2-Phospho-D-glycerate + ADP (R08572, EC 2.7.1.165). Catalysed by glycerate 2-kinase: HTIA_2237.
- alpha-D-Glucose 6-phosphate <=> beta-D-Glucose 6-phosphate (R02739, EC 5.3.1.9). Catalysed by glucose-6-phosphate isomerase: HTIA_2084.
- 2-Phosphoglycolate <=> Glycolate. 2-Phosphoglycolate + H2O <=> Glycolate + Orthophosphate (R01334, EC 3.1.3.18). Catalysed by phosphoglycolate phosphatase: HTIA_0189; phosphoglycolate phosphatase: HTIA_1076.
- 3-Ketoglutaryl-[acp] methyl ester <=> 3-Hydroxyglutaryl-[acp] methyl ester. 3-Ketoglutaryl-[acp] methyl ester + NADPH + H+ <=> 3-Hydroxyglutaryl-[acp] methyl ester + NADP+ (R10116, EC 1.1.1.100). Catalysed by 3-oxoacyl-[acyl-carrier protein] reductase: HTIA_0504.
- 3-Ketopimeloyl-[acp] methyl ester <=> 3-Hydroxypimeloyl-[acp] methyl ester. 3-Ketopimeloyl-[acp] methyl ester + NADPH + H+ <=> 3-Hydroxypimeloyl-[acp] methyl ester + NADP+ (R10120, EC 1.1.1.100). Catalysed by 3-oxoacyl-[acyl-carrier protein] reductase: HTIA_0504.
- Uridine <=> alpha-D-Ribose 1-phosphate. Uridine + Orthophosphate <=> Uracil + alpha-D-Ribose 1-phosphate (R01876, EC 2.4.2.3). Catalysed by uridine phosphorylase: HTIA_1268.
- D-Ribose 1,5-bisphosphate <=> D-Ribulose 1,5-bisphosphate (R10555, EC 5.3.1.29). Catalysed by ribose 1,5-bisphosphate isomerase: HTIA_1280.
- Adenylyl-[sulfur-carrier protein] <=> Thiocarboxy-[sulfur-carrier protein]. [Enzyme]-S-sulfanylcysteine + Adenylyl-[sulfur-carrier protein] + Reduced acceptor <=> AMP + Thiocarboxy-[sulfur-carrier protein] + [Enzyme]-cysteine + Acceptor (R07461, EC 2.8.1.4). Catalysed by tRNA uracil 4-sulfurtransferase: HTIA_2676.
- 4-Hydroxy-3-polyprenylbenzoate <=> 2-Polyprenylphenol. 2-Polyprenylphenol + CO2 <=> 4-Hydroxy-3-polyprenylbenzoate (R04985, EC 4.1.1.98). Catalysed by flavin prenyltransferase: ubiX.
- UDP-glucose <=> UDP-glucuronate. UDP-glucose + H2O + 2 NAD+ <=> UDP-glucuronate + 2 NADH + 2 H+ (R00286, EC 1.1.1.22). Catalysed by UDPglucose 6-dehydrogenase: HTIA_1034.
- beta-D-Glucuronoside <=> D-Glucuronate. H2O + beta-D-Glucuronoside <=> D-Glucuronate + Alcohol (R01478, EC 3.2.1.31). Catalysed by beta-glucuronidase: HTIA_1067.
- Xylitol <=> D-Xylulose. Xylitol + NAD+ <=> D-Xylulose + NADH + H+ (R01896, EC 1.1.1.14). Catalysed by L-iditol 2-dehydrogenase: HTIA_1662.
- D-Xylulose <=> D-Xylulose 5-phosphate. ATP + D-Xylulose <=> ADP + D-Xylulose 5-phosphate (R01639, EC 2.7.1.17). Catalysed by xylulokinase: HTIA_2231.
- Cob(II)yrinate a,c diamide <=> Adenosyl cobyrinate a,c diamide. 2 ATP + 2 Cob(II)yrinate a,c diamide + [Reduced NADPH---hemoprotein reductase] <=> 2 Triphosphate + 2 Adenosyl cobyrinate a,c diamide + [Oxidized NADPH---hemoprotein reductase] (R12184, EC 2.5.1.17). Catalysed by cob(I)alamin adenosyltransferase: pduO (HTIA_0230).
- (GlcA)2 (GlcNAc)1 (S)1 <=> (GlcA)1 (GlcNAc)1 (S)1. G13040 + H2O <=> G09660 + D-Glucuronate (R07818, EC 3.2.1.31). Catalysed by beta-glucuronidase: HTIA_1067.
- 2,5-Diamino-6-(5-phospho-D-ribosylamino)pyrimidin-4(3H)-one <=> 2,5-Diamino-6-(5-phospho-D-ribitylamino)pyrimidin-4(3H)-one. 2,5-Diamino-6-(5-phospho-D-ribosylamino)pyrimidin-4(3H)-one + NADH + H+ <=> 2,5-Diamino-6-(5-phospho-D-ribitylamino)pyrimidin-4(3H)-one + NAD+ (R09375, EC 1.1.1.302). Catalysed by 2,5-diamino-6-(ribosylamino)-4(3H)-pyrimidinone 5'-phosphate reductase: HTIA_2649.
- Oxaloacetate + Propanoyl-CoA <=> 2-Methylcitrate. 2-Methylcitrate + CoA <=> Propanoyl-CoA + Oxaloacetate + H2O (R00931, EC 2.3.3.5). Catalysed by 2-methylcitrate synthase: HTIA_1519.
- Oxaloacetate <=> L-Aspartate. L-Aspartate + 2-Oxoglutarate <=> Oxaloacetate + L-Glutamate (R00355, EC 2.6.1.1). Catalysed by aspartate aminotransferase: HTIA_0621, HTIA_2303.
- 5-Formyl-5,6,7,8-tetrahydromethanopterin <=> 5,10-Methenyltetrahydromethanopterin. 5,10-Methenyltetrahydromethanopterin + H2O <=> 5-Formyl-5,6,7,8-tetrahydromethanopterin + H+ (R03464, EC 3.5.4.27). Catalysed by methenyltetrahydromethanopterin cyclohydrolase: HTIA_1038.
- 5,10-Methylenetetrahydromethanopterin <=> 5-Methyl-5,6,7,8-tetrahydromethanopterin. 5,10-Methylenetetrahydromethanopterin + Reduced coenzyme F420 <=> 5-Methyl-5,6,7,8-tetrahydromethanopterin + Coenzyme F420 (R04464, EC 1.5.98.2). Catalysed by 5,10-methylenetetrahydromethanopterin reductase: HTIA_1288.
- Indoleglycerol phosphate <=> Indole. Indoleglycerol phosphate <=> Indole + D-Glyceraldehyde 3-phosphate (R02340, EC 4.2.1.20). Catalysed by tryptophan synthase alpha chain: HTIA_1095; tryptophan synthase beta chain: HTIA_1094.
- Acetate <=> Acetyl-CoA. ATP + Acetate + CoA <=> AMP + Diphosphate + Acetyl-CoA (R00235, EC 6.2.1.1). Catalysed by acetyl-CoA synthetase: HTIA_2750.
- 2-Dehydro-3-deoxy-6-phospho-D-galactonate <=> D-Glyceraldehyde 3-phosphate. 2-Dehydro-3-deoxy-6-phospho-D-galactonate <=> Pyruvate + D-Glyceraldehyde 3-phosphate (R01064, EC 4.1.2.55). Catalysed by 2-dehydro-3-deoxy-phosphogluconate/2-dehydro-3-deoxy-6-phosphogalactonate aldolase: HTIA_1214.
- IMP <=> Inosine. IMP + H2O <=> Inosine + Orthophosphate (R01126, EC 3.1.3.5). Catalysed by 5'/3'-nucleotidase: surE.
- AMP <=> Adenosine. AMP + H2O <=> Adenosine + Orthophosphate (R00183, EC 3.1.3.5). Catalysed by 5'/3'-nucleotidase: surE.
- Inosine <=> Hypoxanthine. Inosine + Orthophosphate <=> Hypoxanthine + alpha-D-Ribose 1-phosphate (R01863, EC 2.4.2.1). Catalysed by purine-nucleoside phosphorylase: HTIA_0876.
- L-Threonine <=> 2-Oxobutanoate. L-Threonine <=> 2-Oxobutanoate + Ammonia (R00996, EC 4.3.1.19). Catalysed by threonine dehydratase: HTIA_1517.
- L-Homocysteine <=> L-Cystathionine. O-Acetyl-L-serine + L-Homocysteine <=> L-Cystathionine + Acetate (R10305, EC 2.5.1.134). Catalysed by cystathionine beta-synthase (O-acetyl-L-serine): HTIA_0785.
- L-Cystathionine <=> L-Cysteine. L-Cystathionine + H2O <=> L-Cysteine + Ammonia + 2-Oxobutanoate (R01001, EC 4.4.1.1). Catalysed by cystathionine gamma-lyase: HTIA_0786.
- L-Tyrosine <=> Tyramine. L-Tyrosine <=> Tyramine + CO2 (R00736, EC 4.1.1.25). Catalysed by tyrosine decarboxylase / aspartate 1-decarboxylase: HTIA_2492.
- Ammonia <=> L-Glutamine. ATP + L-Glutamate + Ammonia <=> ADP + Orthophosphate + L-Glutamine (R00253, EC 6.3.1.2). Catalysed by glutamine synthetase: HTIA_1508.
- (2R)-O-Phospho-3-sulfolactate <=> (2R)-3-Sulfolactate. (2R)-O-Phospho-3-sulfolactate + H2O <=> (2R)-3-Sulfolactate + Orthophosphate (R05789, EC 3.1.3.71). Catalysed by 2-phosphosulfolactate phosphatase: HTIA_1449.
- L-Aspartate <=> beta-Alanine. L-Aspartate <=> beta-Alanine + CO2 (R00489, EC 4.1.1.11). Catalysed by tyrosine decarboxylase / aspartate 1-decarboxylase: HTIA_2492.
- L-Ribulose 5-phosphate <=> D-Xylulose 5-phosphate (R05850, EC 5.1.3.4). Catalysed by L-ribulose-5-phosphate 4-epimerase: HTIA_1041, araD (HTIA_p2891).
- D-Galacturonate <=> D-Tagaturonate (R01983, EC 5.3.1.12). Catalysed by glucuronate isomerase: HTIA_0729.
- Acetoacetate <=> (R)-3-Hydroxybutanoate. (R)-3-Hydroxybutanoate + NAD+ <=> Acetoacetate + NADH + H+ (R01361, EC 1.1.1.30). Catalysed by 3-hydroxybutyrate dehydrogenase: HTIA_0134.
- Molybdopterin <=> Adenylated molybdopterin. ATP + Molybdopterin <=> Diphosphate + Adenylated molybdopterin (R09726, EC 2.7.7.75). Catalysed by molybdopterin adenylyltransferase: HTIA_0320.
- L-Serine <=> Pyruvate. L-Serine <=> Pyruvate + Ammonia (R00220, EC 4.3.1.19). Catalysed by threonine dehydratase: HTIA_1517.
- D-Glucose 1-phosphate <=> dTDP-glucose. dTTP + D-Glucose 1-phosphate <=> Diphosphate + dTDP-glucose (R02328, EC 2.7.7.24). Catalysed by glucose-1-phosphate thymidylyltransferase: HTIA_0855; UDP-N-acetylglucosamine diphosphorylase / glucose-1-phosphate thymidylyltransferase / UDP-N-acetylgalactosamine diphosphorylase / glucosamine-1-phosphate N-acetyltransferase / galactosamine-1-phosphate N-acetyltransferase: HTIA_2588.
- L-Glutamate + L-Cysteine <=> gamma-L-Glutamyl-L-cysteine. ATP + L-Glutamate + L-Cysteine <=> ADP + Orthophosphate + gamma-L-Glutamyl-L-cysteine (R00894, EC 6.3.2.2). Catalysed by glutamate---cysteine ligase / carboxylate-amine ligase: HTIA_0331.
- 1D-myo-Inositol 3-phosphate <=> myo-Inositol. 1D-myo-Inositol 3-phosphate + H2O <=> myo-Inositol + Orthophosphate (R01187, EC 3.1.3.25). Catalysed by myo-inositol-1(or 4)-monophosphatase: HTIA_1221.
- 3'-Phosphoadenylyl sulfate <=> Sulfite. Thioredoxin + 3'-Phosphoadenylyl sulfate <=> Thioredoxin disulfide + Sulfite + Adenosine 3',5'-bisphosphate (R02021, EC 1.8.4.8). Catalysed by phosphoadenosine phosphosulfate reductase: HTIA_0747.
- (S)-1-Pyrroline-5-carboxylate <=> L-Proline. L-Proline + NAD+ <=> (S)-1-Pyrroline-5-carboxylate + NADH + H+ (R01248, EC 1.5.1.2). Catalysed by pyrroline-5-carboxylate reductase: HTIA_1251.
- 4-Amino-5-hydroxymethyl-2-methylpyrimidine diphosphate + 4-Methyl-5-(2-phosphooxyethyl)thiazole <=> Thiamin monophosphate. 4-Amino-5-hydroxymethyl-2-methylpyrimidine diphosphate + 4-Methyl-5-(2-phosphooxyethyl)thiazole <=> Diphosphate + Thiamin monophosphate (R03223, EC 2.5.1.3). Catalysed by thiamine-phosphate pyrophosphorylase: HTIA_1576.
- N-Acetylmuramic acid 6-phosphate <=> N-Acetylmuramate. N-Acetylmuramic acid 6-phosphate + H2O <=> N-Acetylmuramate + Orthophosphate (R11785, EC 3.1.3.105). Catalysed by N-acetyl-D-muramate 6-phosphate phosphatase: HTIA_1560.
- Digalacturonate <=> D-Galacturonate. Digalacturonate + H2O <=> 2 D-Galacturonate (R07413, EC 3.2.1.67). Catalysed by galacturan 1,4-alpha-galacturonidase: HTIA_0721.
- L-Arogenate <=> L-Phenylalanine. L-Arogenate <=> L-Phenylalanine + H2O + CO2 (R00691, EC 4.2.1.51). Catalysed by prephenate dehydratase: HTIA_1164.
- UDP-glucose <=> UDP-6-sulfoquinovose. UDP-glucose + Sulfite <=> UDP-6-sulfoquinovose + H2O (R05775, EC 3.13.1.1). Catalysed by UDP-sulfoquinovose synthase: HTIA_0966.
- O-Acetyl-L-serine + Hydrogen sulfide <=> L-Cysteine. O-Acetyl-L-serine + Hydrogen sulfide <=> L-Cysteine + Acetate (R00897, EC 2.5.1.47). Catalysed by cysteine synthase: HTIA_2679.
- Nitrite <=> Ammonia. Ammonia + 2 H2O + 6 Oxidized ferredoxin <=> Nitrite + 6 Reduced ferredoxin + 6 H+ (R00790, EC 1.7.7.1). Catalysed by ferredoxin-nitrite reductase: HTIA_1351.
- Starch <=> D-Glucose 1-phosphate. Starch + Orthophosphate <=> Amylose + D-Glucose 1-phosphate (R02111, EC 2.4.1.1). Catalysed by glycogen phosphorylase: HTIA_0915; 4-alpha-glucanotransferase: HTIA_0916.
- Ubiquinone + NADH + H+ => Ubiquinol + NAD+. Ubiquinone + NADH + H+ + 4 H+ <=> Ubiquinol + NAD+ + 4 H+ (R11945, EC 7.1.1.2). Catalysed by NADH-quinone oxidoreductase subunit A: HTIA_0617; NADH-quinone oxidoreductase subunit B: HTIA_0616; NADH-quinone oxidoreductase subunit I: HTIA_0613; NADH-quinone oxidoreductase subunit J: HTIA_2024; NADH-quinone oxidoreductase subunit K: HTIA_0606; NADH-quinone oxidoreductase subunit L: HTIA_0605; NADH-quinone oxidoreductase subunit M: HTIA_0604; NADH-quinone oxidoreductase subunit N: HTIA_0603; NADH-quinone oxidoreductase subunit C/D: HTIA_0615.
- D-Ribose 5-phosphate <=> 5-Phospho-alpha-D-ribose 1-diphosphate. ATP + D-Ribose 5-phosphate <=> AMP + 5-Phospho-alpha-D-ribose 1-diphosphate (R01049, EC 2.7.6.1). Catalysed by ribose-phosphate pyrophosphokinase: HTIA_0712, HTIA_1502.
- D-Ribose 5-phosphate + D-Glyceraldehyde 3-phosphate + L-Glutamine <=> Pyridoxal phosphate. D-Ribose 5-phosphate + D-Glyceraldehyde 3-phosphate + L-Glutamine <=> Pyridoxal phosphate + L-Glutamate + 3 H2O + Orthophosphate (R10089, EC 4.3.3.6). Catalysed by pyridoxal 5'-phosphate synthase pdxS subunit: pdxS (HTIA_0015); pyridoxal 5'-phosphate synthase pdxT subunit: HTIA_1303.
- 6-Deoxy-6-sulfo-D-fructose <=> 6-Deoxy-6-sulfo-D-fructose 1-phosphate. ATP + 6-Deoxy-6-sulfo-D-fructose <=> ADP + 6-Deoxy-6-sulfo-D-fructose 1-phosphate (R10970, EC 2.7.1.184). Catalysed by sulfofructose kinase: HTIA_1064.
- 3-Oxostearoyl-[acp] <=> (3R)-3-Hydroxyoctadecanoyl-[acyl-carrier protein]. 3-Oxostearoyl-[acp] + NADPH + H+ <=> (3R)-3-Hydroxyoctadecanoyl-[acyl-carrier protein] + NADP+ (R07763, EC 1.1.1.100). Catalysed by 3-oxoacyl-[acyl-carrier protein] reductase: HTIA_0504.
- (R)-3-Hydroxybutanoyl-CoA <=> Poly-beta-hydroxybutyrate. n (R)-3-Hydroxybutanoyl-CoA <=> Poly-beta-hydroxybutyrate + n CoA (R04254, EC 2.3.1.304). Catalysed by poly[(R)-3-hydroxyalkanoate] polymerase subunit PhaC: phaC (HTIA_2073); poly[(R)-3-hydroxyalkanoate] polymerase subunit PhaE: phaE (HTIA_2074).
- L-Glutamate <=> L-Glutamine. L-Glutamine + H2O <=> L-Glutamate + Ammonia (R00256, EC 3.5.1.2, 6.3.5.5). Catalysed by carbamoyl-phosphate synthase large subunit: carB; carbamoyl-phosphate synthase small subunit: HTIA_0325; phosphoribosylformylglycinamidine synthase subunit PurQ / glutaminase: purQ.
- 2-Oxoglutarate <=> L-Glutamate. 2 L-Glutamate + NADP+ <=> L-Glutamine + 2-Oxoglutarate + NADPH + H+ (R00114, EC 1.4.1.13). Catalysed by glutamate synthase (NADPH) large chain: HTIA_0359; glutamate synthase (NADPH) small chain: HTIA_0358.
- 2-Oxoglutarate <=> L-Glutamate. L-Glutamate + NAD+ + H2O <=> 2-Oxoglutarate + Ammonia + NADH + H+ (R00243, EC 1.4.1.3). Catalysed by glutamate dehydrogenase (NAD(P)+): HTIA_2607.
- 2-Hydroxy-3-oxopropanoate <=> 2-Dehydro-3-deoxy-D-glucarate. 2-Hydroxy-3-oxopropanoate + Pyruvate <=> 2-Dehydro-3-deoxy-D-glucarate (R03277, EC 4.1.2.20). Catalysed by 2-dehydro-3-deoxyglucarate aldolase: HTIA_1323.
- (4R)-4-Hydroxy-2-oxoglutarate <=> L-erythro-4-Hydroxyglutamate. L-erythro-4-Hydroxyglutamate + 2-Oxoglutarate <=> (4R)-4-Hydroxy-2-oxoglutarate + L-Glutamate (R05052, EC 2.6.1.1). Catalysed by aspartate aminotransferase: HTIA_0621, HTIA_2303.
- Ammonia <=> Hydroxylamine. Ammonia + NAD+ + H2O <=> Hydroxylamine + NADH + H+ (R00143, EC 1.7.99.1). Catalysed by hydroxylamine reductase: HTIA_1028.
- Acetate <=> Acetyl-CoA. ATP + Acetate + CoA <=> ADP + Acetyl-CoA + Orthophosphate (R00229, EC 6.2.1.13). Catalysed by acetate---CoA ligase (ADP-forming): HTIA_1968.
- Acetate <=> Acetyl adenylate. ATP + Acetate <=> Diphosphate + Acetyl adenylate (R00316, EC 6.2.1.1). Catalysed by acetyl-CoA synthetase: HTIA_2750.
- Acetyl adenylate <=> Acetyl-CoA. Acetyl adenylate + CoA <=> AMP + Acetyl-CoA (R00236, EC 6.2.1.1). Catalysed by acetyl-CoA synthetase: HTIA_2750.
- Methylphosphonate <=> alpha-D-Ribose 1-methylphosphonate 5-triphosphate. ATP + Methylphosphonate <=> alpha-D-Ribose 1-methylphosphonate 5-triphosphate + Adenine (R10185, EC 2.7.8.37). Catalysed by alpha-D-ribose 1-methylphosphonate 5-triphosphate synthase subunit PhnL: phnL (HTIA_0100); alpha-D-ribose 1-methylphosphonate 5-triphosphate synthase subunit PhnI: phnI (HTIA_0103); alpha-D-ribose 1-methylphosphonate 5-triphosphate synthase subunit PhnH: phnH (HTIA_0104); alpha-D-ribose 1-methylphosphonate 5-triphosphate synthase subunit PhnG: HTIA_0105.
- alpha-D-Ribose 1-methylphosphonate 5-triphosphate <=> alpha-D-Ribose 1-methylphosphonate 5-phosphate. alpha-D-Ribose 1-methylphosphonate 5-triphosphate + H2O <=> alpha-D-Ribose 1-methylphosphonate 5-phosphate + Diphosphate (R10186, EC 3.6.1.63). Catalysed by alpha-D-ribose 1-methylphosphonate 5-triphosphate diphosphatase: phnM (HTIA_0099).
- alpha-D-Ribose 1-methylphosphonate 5-phosphate <=> alpha-D-Ribose 1,2-cyclic phosphate 5-phosphate. alpha-D-Ribose 1-methylphosphonate 5-phosphate + S-Adenosyl-L-methionine + Reduced acceptor <=> alpha-D-Ribose 1,2-cyclic phosphate 5-phosphate + Methane + L-Methionine + 5'-Deoxyadenosine + Acceptor (R10204, EC 4.7.1.1). Catalysed by alpha-D-ribose 1-methylphosphonate 5-phosphate C-P lyase: phnJ (HTIA_0102).
- alpha-D-Ribose 1,2-cyclic phosphate 5-phosphate <=> D-Ribose 1,5-bisphosphate. alpha-D-Ribose 1,2-cyclic phosphate 5-phosphate + H2O <=> D-Ribose 1,5-bisphosphate (R10205, EC 3.1.4.55). Catalysed by phosphoribosyl 1,2-cyclic phosphate phosphodiesterase: phnP (HTIA_2032).
- Acetyl phosphate <=> Acetate. Acetyl phosphate + H2O <=> Acetate + Orthophosphate (R00317, EC 3.6.1.7). Catalysed by acylphosphatase: HTIA_0700.
- Pyruvate <=> (S)-Lactate. (S)-Lactate + NAD+ <=> Pyruvate + NADH + H+ (R00703, EC 1.1.1.27). Catalysed by L-lactate dehydrogenase: HTIA_2547.
- Pyruvate <=> L-Cysteine. L-Cysteine + H2O <=> Hydrogen sulfide + Pyruvate + Ammonia (R00782, EC 4.4.1.1). Catalysed by cystathionine gamma-lyase: HTIA_0786.
- L-Cystine <=> Thiocysteine. L-Cystine + H2O <=> Pyruvate + Ammonia + Thiocysteine (R02408, EC 4.4.1.1). Catalysed by cystathionine gamma-lyase: HTIA_0786.
- L-Cysteate <=> 3-Sulfopyruvate. L-Cysteate + 2-Oxoglutarate <=> 3-Sulfopyruvate + L-Glutamate (R02433, EC 2.6.1.1). Catalysed by aspartate aminotransferase: HTIA_0621, HTIA_2303.
- Pyruvate <=> Mercaptopyruvate. Mercaptopyruvate + Thioredoxin <=> Hydrogen sulfide + Pyruvate + Thioredoxin disulfide (R03105, EC 2.8.1.2). Catalysed by thiosulfate/3-mercaptopyruvate sulfurtransferase: HTIA_2527.
- 3-Sulfinylpyruvate <=> 3-Sulfino-L-alanine. 3-Sulfino-L-alanine + 2-Oxoglutarate <=> 3-Sulfinylpyruvate + L-Glutamate (R02619, EC 2.6.1.1). Catalysed by aspartate aminotransferase: HTIA_0621, HTIA_2303.
- Mercaptopyruvate <=> L-Cysteine. L-Cysteine + 2-Oxoglutarate <=> Mercaptopyruvate + Glutamate (R00896, EC 2.6.1.1). Catalysed by aspartate aminotransferase: HTIA_0621, HTIA_2303.
- Phosphoenolpyruvate <=> Pyruvate. Nucleoside triphosphate + Pyruvate <=> NDP + Phosphoenolpyruvate (R02320, EC 2.7.1.40). Catalysed by pyruvate kinase: HTIA_1563.
- Phosphoenolpyruvate <=> Enolpyruvoyl-2-diphospho-5'-guanosine. Phosphoenolpyruvate + GTP <=> Enolpyruvoyl-2-diphospho-5'-guanosine + Diphosphate (R12646, EC 2.7.7.105). Catalysed by 2-phospho-L-lactate/phosphoenolpyruvate guanylyltransferase: HTIA_1195.
- Enolpyruvoyl-2-diphospho-5'-guanosine <=> Dehydro coenzyme F420-0. Enolpyruvoyl-2-diphospho-5'-guanosine + 7,8-Didemethyl-8-hydroxy-5-deazariboflavin <=> GMP + Dehydro coenzyme F420-0 (R12648, EC 2.7.8.28). Catalysed by LPPG:FO 2-phospho-L-lactate transferase: HTIA_0655.
- Oxaloacetate <=> L-Aspartate. L-Aspartate + H2O + Oxygen <=> Oxaloacetate + Ammonia + Hydrogen peroxide (R00357, EC 1.4.3.16). Catalysed by L-aspartate oxidase: HTIA_1470.
- D-Glutamate <=> D-Glutamine. D-Glutamine + H2O <=> D-Glutamate + Ammonia (R01579, EC 3.5.1.2). Catalysed by phosphoribosylformylglycinamidine synthase subunit PurQ / glutaminase: purQ.
- trans,trans-Farnesyl diphosphate <=> Squalene. 2 trans,trans-Farnesyl diphosphate + NADPH + H+ <=> Squalene + 2 Diphosphate + NADP+ (R06223, EC 2.5.1.21). Catalysed by farnesyl-diphosphate farnesyltransferase: HTIA_0787.
- 5'-Methylthioadenosine <=> 5'-S-Methyl-5'-thioinosine. 5'-Methylthioadenosine + H2O <=> 5'-S-Methyl-5'-thioinosine + Ammonia (R09660, EC 3.5.4.31). Catalysed by 5-methylthioadenosine/S-adenosylhomocysteine deaminase: HTIA_1525.
- 2-Hydroxy-6-oxoocta-2,4,7-trienoate <=> 3-Vinylcatechol. 3-Vinylcatechol + Oxygen <=> 2-Hydroxy-6-oxoocta-2,4,7-trienoate (R05404, EC 1.13.11.2). Catalysed by catechol 2,3-dioxygenase: HTIA_1855.
- L-Phenylalanine <=> 2-Phenylacetamide. L-Phenylalanine + Oxygen <=> 2-Phenylacetamide + CO2 (R00698, EC 1.11.1.21). Catalysed by catalase-peroxidase: HTIA_2504.
- Mandelonitrile <=> Prunasin. Prunasin + H2O <=> Mandelonitrile + D-Glucose (R02558, EC 3.2.1.21). Catalysed by beta-glucosidase: HTIA_1246.
- Prunasin <=> Amygdalin. Prunasin + D-Glucose <=> Amygdalin + H2O (R02985, EC 3.2.1.21). Catalysed by beta-glucosidase: HTIA_1246.
- Quercetin <=> Isoquercitrin. Isoquercitrin + H2O <=> Quercetin + beta-D-Glucose (R13065, EC 3.2.1.21). Catalysed by beta-glucosidase: HTIA_1246.
- 4-Coumaryl alcohol <=> p-Hydroxyphenyl lignin (R04007, EC 1.11.1.21). Catalysed by catalase-peroxidase: HTIA_2504.
- Coniferyl alcohol <=> Guaiacyl lignin (R02596, EC 1.11.1.21). Catalysed by catalase-peroxidase: HTIA_2504.
- Sinapyl alcohol <=> Syringyl lignin (R03919, EC 1.11.1.21). Catalysed by catalase-peroxidase: HTIA_2504.
- Itaconate <=> Itaconyl-CoA. ATP + Itaconate + CoA <=> ADP + Orthophosphate + Itaconyl-CoA (R02404, EC 6.2.1.5). Catalysed by succinyl-CoA synthetase alpha subunit: HTIA_0302; succinyl-CoA synthetase beta subunit: HTIA_0303.
- Glycerone phosphate <=> Methylglyoxal. Glycerone phosphate <=> Methylglyoxal + Orthophosphate (R01016, EC 4.2.3.3). Catalysed by methylglyoxal synthase: HTIA_1851.
- 6-Deoxy-5-ketofructose 1-phosphate <=> 2-Amino-3,7-dideoxy-D-threo-hept-6-ulosonic acid. L-Aspartate 4-semialdehyde + 6-Deoxy-5-ketofructose 1-phosphate <=> 2-Amino-3,7-dideoxy-D-threo-hept-6-ulosonic acid + Hydroxypyruvaldehyde phosphate (R08568, EC 2.2.1.10). Catalysed by fructose-bisphosphate aldolase / 2-amino-3,7-dideoxy-D-threo-hept-6-ulosonate synthase: HTIA_1098.
- 2-Amino-3,7-dideoxy-D-threo-hept-6-ulosonic acid <=> 3-Dehydroquinate. 2-Amino-3,7-dideoxy-D-threo-hept-6-ulosonic acid + H2O + NAD+ <=> 3-Dehydroquinate + Ammonia + NADH + H+ (R08569, EC 1.4.1.24). Catalysed by 3-dehydroquinate synthase II: HTIA_1102.
- GDP <=> GTP. GTP + Pyruvate <=> GDP + Phosphoenolpyruvate (R00430, EC 2.7.1.40). Catalysed by pyruvate kinase: HTIA_1563.
